AGORA 1.03 Desulfovibrio desulfuricans subsp. desulfuricans DSM 642: Reactions with no subsystem
Organism: Desulfovibrio desulfuricans subsp. desulfuricans DSM 642
22 reactions and 52 genes.

1. ATP synthase (four protons for one ATP)
   ADP [cytosol] + 4 H+ [extracellular space] + phosphate [cytosol] → ATP [cytosol] + H2O [cytosol] + 3 H+ [cytosol]
   Genes: g.207114.CDS.1782 and g.207114.CDS.1840 and (g.207114.CDS.1252 or g.207114.CDS.1425) and g.207114.CDS.1791 and g.207114.CDS.1448 and g.207114.CDS.1032 and g.207114.CDS.1134 and g.207114.CDS.1486 and g.207114.CDS.1338

2. cytochrome oxidase bd (ubiquinol-8: 2 protons)
   2 H+ [cytosol] + 0.5 O2 [cytosol] + Ubiquinol-8 [cytosol] → H2O [cytosol] + 2 H+ [extracellular space] + Ubiquinone-8 [cytosol]
   Genes: (g.207114.CDS.1619 and g.207114.CDS.1435) or unknown genes and g.207114.CDS.2025)

3. formate dehydrogenase (quinone-8: 2 protons), EC 1.2.2.1
   Formate [cytosol] + 3 H+ [cytosol] + Ubiquinone-8 [cytosol] → CO2 [cytosol] + 2 H+ [extracellular space] + Ubiquinol-8 [cytosol]
   Genes: (g.207114.CDS.105 or g.207114.CDS.739) and unknown genes

4. hydrogenase (ubiquinone-8: 2 protons)
   Hydrogen [cytosol] + 2 H+ [cytosol] + Ubiquinone-8 [cytosol] → 2 H+ [extracellular space] + Ubiquinol-8 [cytosol]
   Genes: (g.207114.CDS.1708 and g.207114.CDS.1929) or (g.207114.CDS.2382 and unknown genes and g.207114.CDS.1619 and g.207114.CDS.1953 and unknown gene and g.207114.CDS.1936 and unknown genes

5. NADH dehydrogenase (ubiquinone-8 )
   H+ + NADH + Ubiquinone-8 → NAD+ + Ubiquinol-8  (cytosol)
   Genes: g.207114.CDS.2336

6. NADH dehydrogenase (ubiquinone-8 & 3.5 protons), EC 1.6.5.3
   4.5 H+ [cytosol] + NADH [cytosol] + Ubiquinone-8 [cytosol] → 3.5 H+ [extracellular space] + NAD+ [cytosol] + Ubiquinol-8 [cytosol]
   Genes: (unknown gene and g.207114.CDS.1674 and unknown genes or (g.207114.CDS.1065 and unknown gene and g.207114.CDS.1902 and (g.207114.CDS.1407 or g.207114.CDS.1464) and unknown gene and (g.207114.CDS.1341 or g.207114.CDS.1228 or g.207114.CDS.1664) and (g.207114.CDS.1785 or g.207114.CDS.1395 or g.207114.CDS.1553) and (g.207114.CDS.1837 or g.207114.CDS.1188) and (g.207114.CDS.1645 or g.207114.CDS.1915) and (g.207114.CDS.959 or g.207114.CDS.1462) and (g.207114.CDS.1608 or g.207114.CDS.1806) and (g.207114.CDS.1503 or g.207114.CDS.1071) and unknown gene and (g.207114.CDS.1482 or g.207114.CDS.1157))

7. NADPH Quinone Reductase (Ubiquinone-8)
   H+ + NADPH + Ubiquinone-8 → NADP+ + Ubiquinol-8  (cytosol)
   Genes: unknown gene and g.207114.CDS.1674 and unknown genes

8. Cytochrome c nitrite reductase
   6 Ferricytochrome c + 2 H2O + Ammonium ⇌ 6 Ferrocytochrome C + 8 H+ + Nitrite  (cytosol)
   Genes: g.207114.CDS.1563 or g.207114.CDS.1857

9. cytochrome oxidase bd (menaquinol-8: 2 protons)
   2 H+ [cytosol] + Menaquinol 8 [cytosol] + 0.5 O2 [cytosol] → H2O [cytosol] + 2 H+ [extracellular space] + Menaquinone 8 [cytosol]
   Genes: g.207114.CDS.1619 or g.207114.CDS.1435 or g.207114.CDS.2025

10. Hydrogenase (menaquinone8: 2 protons)
   Hydrogen [cytosol] + 2 H+ [cytosol] + Menaquinone 8 [cytosol] → 2 H+ [extracellular space] + Menaquinol 8 [cytosol]
   Genes: g.207114.CDS.1929 and g.207114.CDS.1708

11. Dimethyl sulfoxide reductase (Menaquinol 8)
   Dimethyl sulfoxide + Menaquinol 8 → Dimethyl sulfide + H2O + Menaquinone 8  (cytosol)
   Genes: (g.207114.CDS.2293 or g.207114.CDS.787) and (g.207114.CDS.1776 or g.207114.CDS.909 or g.207114.CDS.2670) and g.207114.CDS.2542

12. NADH dehydrogenase (menaquinone-8 & 0 protons)
   H+ + Menaquinone 8 + NADH → Menaquinol 8 + NAD+  (cytosol)
   Genes: g.207114.CDS.2336

13. Trimethylamine N-oxide reductase (menaquinol 8)
   H+ + Menaquinol 8 + Trimethylamine N-oxide → H2O + Menaquinone 8 + trimethylamine  (cytosol)
   Genes: (g.207114.CDS.2670 or g.207114.CDS.909 or g.207114.CDS.1776) and g.207114.CDS.2542 and (g.207114.CDS.2293 or g.207114.CDS.787)

14. NADH dehydrogenase (menaquinone-8 & 2 protons), EC 1.6.5.3
   3 H+ [cytosol] + Menaquinone 8 [cytosol] + NADH [cytosol] → 2 H+ [extracellular space] + Menaquinol 8 [cytosol] + NAD+ [cytosol]
   Genes: unknown genes and g.207114.CDS.1674 and unknown gene

15. NADPH Quinone Reductase (Menaquinone-8)
   H+ + Menaquinone 8 + NADPH → Menaquinol 8 + NADP+  (cytosol)
   Genes: unknown genes and g.207114.CDS.1674 and unknown gene

16. biomass414
   0.0030965 10-Formyltetrahydrofolate + 0.0030965 2-Demethylmenaquinone 8 + 0.0030965 5-Methyltetrahydrofolate + 0.0030965 acyl carrier protein + 0.025011 Peptidoglycan polymer (n subunits) + 0.0030965 Adenosylcobalamin + 0.42793 L-alanine + 0.0030965 S-Adenosyl-L-methionine + 0.2467 L-argininium(1+) + 0.20083 L-asparagine + 0.20083 L-aspartate(1-) + 40.1102 ATP + 0.0030965 calcium(2+) + 0.0030965 Chloride + 0.010648 cardiolipin (tetraoctadecanoyl, n-C18:0) + 0.010648 cardiolipin (14-methyl-hexadecanoyl, anteiso-C17) + 0.010648 cardiolipin (15-methyl-hexadecanoyl, iso-C17) + 0.0030965 CoA + 0.0030965 Co2+ + 0.025011 core oligosaccharide lipid A + 0.084104 CTP + 0.0030965 Cu2+ + 0.076146 L-cysteine + 0.01366 dATP + 0.018379 dCTP + 0.018379 dGTP + DNA replication + 0.01366 dTTP + 0.0030965 FAD + 0.0030965 Fe2+ + 0.0030965 Fe3+ + 0.21909 L-glutamine + 0.21909 L-glutamate(1-) + 0.50987 Glycine + 0.0030965 Reduced glutathione + 0.13541 GTP + 35.5403 H2O + 0.079264 L-histidine + 0.2418 L-isoleucine + 0.0030965 potassium + 0.37539 L-leucine + 0.28544 L-lysinium(1+) + 0.1278 L-methionine + 0.0030965 magnesium + 0.0030965 Mn2+ + 0.0030965 Menaquinone 8 + 0.0030965 NAD+ + 0.0030965 NADP+ + 0.010648 phosphatidylethanolamine (dioctadecanoyl, n-C18:0) + 0.010648 Phosphatidylethanolamine (14-methyl-hexadecanoyl, anteiso-C17) + 0.010648 Phosphatidylethanolamine (15-methyl-hexadecanoyl, iso-C17) + 0.010648 Phosphatidylglycerol (dioctadecanoyl, n-C18:0) + 0.010648 Phosphatidylglycerol (14-methyl-hexadecanoyl, anteiso-C17) + 0.010648 Phosphatidylglycerol (15-methyl-hexadecanoyl, iso-C17) + 0.15452 L-phenylalanine + 0.0030965 Protoheme + 0.18435 L-proline + Protein biosynthesis + 0.0030965 Putrescine + 0.0030965 Pyridoxal 5-phosphate + 0.0030965 Ubiquinone-8 + 0.0030965 Riboflavin + RNA transcription + 0.17946 L-serine + 0.0030965 Siroheme + 0.0030965 sulfate + 0.0030965 Spermidine + 0.0030965 5,6,7,8-Tetrahydrofolate + 0.0030965 Thiamine diphosphate + 0.21107 L-threonine + 0.047202 L-tryptophan + 0.12068 L-tyrosine + 0.025011 Undecaprenyl diphosphate + 0.090832 UTP + 0.35223 L-valine + 0.0030965 Zinc → 0.025011 Peptidoglycan polymer (n-1 subunits) + 40 ADP + 0.0030965 apoprotein + Produced biomass + 0.0030965 Cobinamide + 0.0030965 5,6-Dimethylbenzimidazole + 40 H+ + 39.9969 phosphate + 0.4846 Diphosphate  (cytosol)

17. Dimethyl sulfoxide reductase (Demethylmenaquinol 8)
   2-Demethylmenaquinol 8 + Dimethyl sulfoxide → 2-Demethylmenaquinone 8 + Dimethyl sulfide + H2O  (cytosol)
   Genes: (g.207114.CDS.787 or g.207114.CDS.2293) and (g.207114.CDS.909 or g.207114.CDS.1776 or g.207114.CDS.2670) and g.207114.CDS.2542

18. Hydrogenase (Demethylmenaquinone-8: 2 protons), EC 1.18.99.1
   2-Demethylmenaquinone 8 + Hydrogen → 2-Demethylmenaquinol 8  (cytosol)
   Genes: g.207114.CDS.1708 and g.207114.CDS.1929

19. Trimethylamine N-oxide reductase (demethylmenaquinol 8)
   2-Demethylmenaquinol 8 + H+ + Trimethylamine N-oxide → 2-Demethylmenaquinone 8 + H2O + trimethylamine  (cytosol)
   Genes: (g.207114.CDS.2293 or g.207114.CDS.787) and (g.207114.CDS.1776 or g.207114.CDS.909 or g.207114.CDS.2670) and g.207114.CDS.2542

20. NADH dehydrogenase (demethylmenaquinone-8 & 2.8 protons), EC 1.6.5.3
   2-Demethylmenaquinone 8 [cytosol] + 3.8 H+ [cytosol] + NADH [cytosol] → 2-Demethylmenaquinol 8 [cytosol] + 2.8 H+ [extracellular space] + NAD+ [cytosol]
   Genes: unknown genes and g.207114.CDS.1674 and unknown gene

21. NADH dehydrogenase (demethylmenaquinone-8 & 0 protons)
   2-Demethylmenaquinone 8 + H+ + NADH → 2-Demethylmenaquinol 8 + NAD+  (cytosol)
   Genes: g.207114.CDS.2336

22. NADPH Quinone Reductase (2-Demethylmenaquinone-8)
   2-Demethylmenaquinone 8 + H+ + NADPH → 2-Demethylmenaquinol 8 + NADP+  (cytosol)
   Genes: unknown gene and g.207114.CDS.1674 and unknown genes